Folate biosynthesis - Listeria monocytogenes ATCC 19117 (serotype 4d)
KEGG pathway lmoa00790
Organism: Listeria monocytogenes ATCC 19117 (serotype 4d) (Prokaryotes > Bacteria > Bacilli > Listeria)
The steps and any description are KEGG's general ones. This genome's genes are matched to them by orthology.
Class: Metabolism > Metabolism of cofactors and vitamins

Tetrahydrofolate biosynthesis, GTP => THF (module M00126, complete in this genome):
Step 1: GTP => Formamidopyrimidine nucleoside triphosphate. GTP + H2O <=> Formamidopyrimidine nucleoside triphosphate (R00428, EC 3.5.4.16). Catalysed by GTP cyclohydrolase IA: folE (LMOATCC19117_1951).
Step 2: Formamidopyrimidine nucleoside triphosphate => 2,5-Diaminopyrimidine nucleoside triphosphate. Formamidopyrimidine nucleoside triphosphate + H2O <=> 2,5-Diaminopyrimidine nucleoside triphosphate + Formate (R05046, EC 3.5.4.16). Catalysed by GTP cyclohydrolase IA: folE.
Step 3: 2,5-Diaminopyrimidine nucleoside triphosphate <=> 2,5-Diamino-6-(5'-triphosphoryl-3',4'-trihydroxy-2'-oxopentyl)-amino-4-oxopyrimidine (R05048, EC 3.5.4.16). Catalysed by GTP cyclohydrolase IA: folE.
Step 4: 2,5-Diamino-6-(5'-triphosphoryl-3',4'-trihydroxy-2'-oxopentyl)-amino-4-oxopyrimidine => 7,8-Dihydroneopterin 3'-triphosphate. 7,8-Dihydroneopterin 3'-triphosphate + H2O <=> 2,5-Diamino-6-(5'-triphosphoryl-3',4'-trihydroxy-2'-oxopentyl)-amino-4-oxopyrimidine (R04639, EC 3.5.4.16). Catalysed by GTP cyclohydrolase IA: folE.
Step 5: 7,8-Dihydroneopterin 3'-triphosphate => Dihydroneopterin phosphate. 7,8-Dihydroneopterin 3'-triphosphate + H2O <=> Dihydroneopterin phosphate + Diphosphate (R04638, EC 3.6.1.67). Catalysed by dihydroneopterin triphosphate diphosphatase: LMOATCC19117_2709.
Step 6: Dihydroneopterin phosphate => 7,8-Dihydroneopterin. Reaction R04621. No gene is listed for this step.
Step 7: 7,8-Dihydroneopterin => 6-(Hydroxymethyl)-7,8-dihydropterin. 7,8-Dihydroneopterin <=> Glycolaldehyde + 6-(Hydroxymethyl)-7,8-dihydropterin (R03504, EC 4.1.2.25). Catalysed by 7,8-dihydroneopterin aldolase/epimerase/oxygenase: folB (LMOATCC19117_0233).
Step 8: 6-(Hydroxymethyl)-7,8-dihydropterin => 6-Hydroxymethyl-7,8-dihydropterin diphosphate. ATP + 6-(Hydroxymethyl)-7,8-dihydropterin <=> AMP + 6-Hydroxymethyl-7,8-dihydropterin diphosphate (R03503, EC 2.7.6.3). Catalysed by 2-amino-4-hydroxy-6-hydroxymethyldihydropteridine diphosphokinase: folK (LMOATCC19117_0234).
Step 9: From the product of step 7: 6-(Hydroxymethyl)-7,8-dihydropterin => Dihydropteroate. 6-(Hydroxymethyl)-7,8-dihydropterin + 4-Aminobenzoate <=> Dihydropteroate + H2O (R03066, EC 2.5.1.15). Catalysed by dihydropteroate synthase: folP (LMOATCC19117_0232).
Step 10: From the product of step 8: 6-Hydroxymethyl-7,8-dihydropterin diphosphate => Dihydropteroate. 6-Hydroxymethyl-7,8-dihydropterin diphosphate + 4-Aminobenzoate <=> Diphosphate + Dihydropteroate (R03067, EC 2.5.1.15). Catalysed by dihydropteroate synthase: folP.
Step 11: Dihydropteroate => Dihydrofolate. ATP + Dihydropteroate + L-Glutamate <=> ADP + Orthophosphate + Dihydrofolate (R02237, EC 6.3.2.12, 6.3.2.17). Catalysed by dihydrofolate synthase / folylpolyglutamate synthase: folC (LMOATCC19117_1562).
Step 12: Dihydrofolate <=> Tetrahydrofolate. Tetrahydrofolate + NAD+ <=> Dihydrofolate + NADH + H+ (R00936, EC 1.5.1.3). Catalysed by dihydrofolate reductase: folA (LMOATCC19117_1892). Alternatively: Tetrahydrofolate + NADP+ <=> Dihydrofolate + NADPH + H+ (R00939, EC 1.5.1.3). Catalysed by dihydrofolate reductase: folA.

Molybdenum cofactor biosynthesis, GTP => molybdenum cofactor (module M00880, complete in this genome):
Step 1: GTP => (8S)-3',8-Cyclo-7,8-dihydroguanosine 5'-triphosphate. GTP + S-Adenosyl-L-methionine + Reduced acceptor <=> (8S)-3',8-Cyclo-7,8-dihydroguanosine 5'-triphosphate + 5'-Deoxyadenosine + L-Methionine + Acceptor (R09394, EC 4.1.99.22). Catalysed by GTP 3',8-cyclase: moaA (LMOATCC19117_1069).
Step 2: (8S)-3',8-Cyclo-7,8-dihydroguanosine 5'-triphosphate => Precursor Z. (8S)-3',8-Cyclo-7,8-dihydroguanosine 5'-triphosphate + H2O <=> Precursor Z + Diphosphate (R11372, EC 4.6.1.17). Catalysed by cyclic pyranopterin monophosphate synthase: moaC (LMOATCC19117_1068).
Step 3: Precursor Z => Molybdopterin. Precursor Z + 2 Thiocarboxy-[sulfur-carrier protein] <=> Molybdopterin + 2 Sulfur-carrier protein (R09395, EC 2.8.1.12). Catalysed by molybdopterin synthase catalytic subunit: moaE (LMOATCC19117_1066).
Step 4: Molybdopterin => Adenylated molybdopterin. ATP + Molybdopterin <=> Diphosphate + Adenylated molybdopterin (R09726, EC 2.7.7.75). Catalysed by molybdopterin adenylyltransferase: moaB (LMOATCC19117_1070).
Step 5: Adenylated molybdopterin => Molybdoenzyme molybdenum cofactor. Adenylated molybdopterin + Molybdate <=> Molybdoenzyme molybdenum cofactor + AMP + H2O (R09735, EC 2.10.1.1). Catalysed by molybdopterin molybdotransferase: moeA (LMOATCC19117_1064).

Further reactions:
  7,8-Dihydroneopterin => 7,8-Dihydroxanthopterin. 7,8-Dihydroneopterin + Oxygen <=> 7,8-Dihydroxanthopterin + Formate + Glycolaldehyde (R11037, EC 1.13.11.81). Catalysed by 7,8-dihydroneopterin aldolase/epimerase/oxygenase: folB.
  7,8-Dihydroneopterin <=> 7,8-Dihydromonapterin (R11073, EC 5.1.99.8). Catalysed by 7,8-dihydroneopterin aldolase/epimerase/oxygenase: folB.
  Dihydrofolate <=> Folate. Dihydrofolate + NAD+ <=> Folate + NADH + H+ (R02235, EC 1.5.1.3). Catalysed by dihydrofolate reductase: folA.
  Folate => Tetrahydrofolate. Tetrahydrofolate + 2 NAD+ <=> Folate + 2 NADH + 2 H+ (R00937, EC 1.5.1.3). Catalysed by dihydrofolate reductase: folA.
  Tetrahydrofolate <=> THF-L-glutamate. ATP + Tetrahydrofolate + L-Glutamate <=> ADP + Orthophosphate + THF-L-glutamate (R00942, EC 6.3.2.17). Catalysed by dihydrofolate synthase / folylpolyglutamate synthase: folC.
  Folate => Tetrahydrofolate. Tetrahydrofolate + 2 NADP+ <=> Folate + 2 NADPH + 2 H+ (R00940, EC 1.5.1.3). Catalysed by dihydrofolate reductase: folA.
  Dihydrofolate <=> Folate. Dihydrofolate + NADP+ <=> Folate + NADPH + H+ (R02236, EC 1.5.1.3). Catalysed by dihydrofolate reductase: folA.
  7,8-Dihydrobiopterin => Tetrahydrobiopterin. Tetrahydrobiopterin + NADP+ <=> 7,8-Dihydrobiopterin + NADPH + H+ (R11765, EC 1.5.1.3). Catalysed by dihydrofolate reductase: folA.
  Molybdoenzyme molybdenum cofactor => Guanylyl molybdenum cofactor. Molybdoenzyme molybdenum cofactor + GTP <=> Guanylyl molybdenum cofactor + Diphosphate (R11581, EC 2.7.7.77). Catalysed by molybdenum cofactor guanylyltransferase: mobA (LMOATCC19117_1060).
  Chorismate => 4-Amino-4-deoxychorismate. Chorismate + L-Glutamine <=> 4-Amino-4-deoxychorismate + L-Glutamate (R01716, EC 2.6.1.85). Catalysed by para-aminobenzoate synthetase component II: pabA-1 (LMOATCC19117_2376), pabA-2 (LMOATCC19117_2760); para-aminobenzoate synthetase component I: pabB-1 (LMOATCC19117_2377); para-aminobenzoate synthetase / 4-amino-4-deoxychorismate lyase: pabB-2 (LMOATCC19117_2761).
  4-Amino-4-deoxychorismate => 4-Aminobenzoate. 4-Amino-4-deoxychorismate <=> 4-Aminobenzoate + Pyruvate (R05553, EC 4.1.3.38). Catalysed by para-aminobenzoate synthetase / 4-amino-4-deoxychorismate lyase: pabB-2.
  THF-polyglutamate <=> THF-polyglutamate. ATP + THF-polyglutamate(n) + L-Glutamate <=> ADP + Orthophosphate + THF-polyglutamate(n+1) (R04241, EC 6.3.2.17). Catalysed by dihydrofolate synthase / folylpolyglutamate synthase: folC.

Compounds on the reference map, across all species:
GTP; Tetrahydrofolate; 5-Phospho-alpha-D-ribose 1-diphosphate; 4-Hydroxybenzoate; Chorismate; Glycolaldehyde; Dihydrobiopterin; Tetrahydrobiopterin; Dihydrofolate; Folate; 4-Aminobenzoate; Sepiapterin; Dihydropteroate; 5,6,7,8-Tetrahydromethanopterin; 6-(Hydroxymethyl)-7,8-dihydropterin; 2,5-Diamino-6-(5-phospho-D-ribosylamino)pyrimidin-4(3H)-one; Pyrimidodiazepine; 7,8-Dihydrobiopterin; THF-polyglutamate; 6-Pyruvoyltetrahydropterin; 6-Lactoyl-5,6,7,8-tetrahydropterin; 6-Hydroxymethyl-7,8-dihydropterin diphosphate; 7,8-Dihydroneopterin; 7,8-Dihydroneopterin 3'-triphosphate; Formamidopyrimidine nucleoside triphosphate; 2,5-Diaminopyrimidine nucleoside triphosphate; Molybdopterin; Dihydroneopterin phosphate; Neopterin; 7,8-Dihydromethanopterin; 2,5-Diamino-6-(5'-triphosphoryl-3',4'-trihydroxy-2'-oxopentyl)-amino-4-oxopyrimidine; Biopterin; THF-L-glutamate; 4-Amino-4-deoxychorismate; 4a-Hydroxytetrahydrobiopterin; 7-Cyano-7-carbaguanine; 7-Aminomethyl-7-carbaguanine; Molybdoenzyme molybdenum cofactor; Precursor Z; Tetrahydrosarcinapterin; Adenylated molybdopterin; Guanylyl molybdenum cofactor; 6-Carboxy-5,6,7,8-tetrahydropterin; 7-Carboxy-7-carbaguanine; L-threo-Tetrahydrobiopterin; 4-(beta-D-Ribofuranosyl)aniline 5'-phosphate; N-[(7,8-Dihydropterin-6-yl)methyl]-4-(beta-D-ribofuranosyl)aniline 5'-phosphate; 7,8-Dihydroneopterin 2'-phosphate; 7,8-Dihydroneopterin 2',3'-cyclic phosphate; 5,6,7,8-Tetrahydromonapterin; 7,8-Dihydromonapterin; 7,8-Dihydroxanthopterin; 7,8-Dihydromonapterin 3'-triphosphate; 4-(beta-D-Ribofuranosyl)phenol 5'-phosphate; (8S)-3',8-Cyclo-7,8-dihydroguanosine 5'-triphosphate; Cytidylyl molybdenum cofactor; Thio-molybdenum cofactor; 6-(1'-Hydroxy-2'-oxopropyl)-tetrahydropterin

Modules complete in this genome:
  Tetrahydrofolate biosynthesis, GTP => THF (M00126)
  Molybdenum cofactor biosynthesis, GTP => molybdenum cofactor (M00880)

Related pathways:
  Purine metabolism; Benzoate degradation; Phenylalanine, tyrosine and tryptophan biosynthesis; One carbon pool by folate; Methane metabolism
